Cardiolipin Biosynthesis CL(10:0/18:1(9Z)/18:1(9Z)/20:0) (PW005766)

Organism: Saccharomyces cerevisiae S288C
Source: YMDB

Proteins:
Probable 1-acyl-sn-glycerol-3-phosphate acyltransferase (SLC1, YDL052C, P33333); Glycerol-3-phosphate O-acyltransferase 1 (GPT1, YBL011W, P32784); Glycerol-3-phosphate O-acyltransferase 2 (GPT2, YKR067W, P36148); Lysophospholipid acyltransferase (ALE1, YOR175C, Q08548); CDP-diacylglycerol--glycerol-3-phosphate 3-phosphatidyltransferase (PGS1, YCL004W, P25578); Phosphatidate cytidylyltransferase (CDS1, YBR029C, P38221); Cardiolipin synthase (CRD1, YDL142C, Q07560); Lipase 5 (TGL5, YOR081C, Q12043); Lipase 4 (TGL4, YKR089C, P36165); Phosphatidylglycerophosphatase GEP4, mitochondrial (GEP4, YHR100C, P38812); Taz1p (N1NWI7); Cld1p (N1P9W4); Mitochondrial distribution and morphology protein 35 (MDM35, YKL053C-A, O60200); Mitochondrial distribution and morphology protein 10 (MDM10, YAL010C, P18409); Maintenance of mitochondrial morphology protein 1 (MMM1, YLL006W, P41800); Mitochondrial distribution and morphology protein 34 (MDM34, YGL219C, P53083); Phosphatidate cytidylyltransferase, mitochondrial (TAM41, YGR046W, P53230); Protein UPS1, mitochondrial (UPS1, YLR193C, Q05776); Lysophosphatidic acid:oleoyl-CoA acyltransferase 1 (LOA1, YPR139C, Q06508); Mitochondrial distribution and morphology protein 12 (MDM12, YOL009C, Q92328)

Metabolites:
Coenzyme A; Glycerol 3-phosphate; Pyrophosphate; LPA(16:0/0:0); Cytidine triphosphate; Palmityl-CoA; Dihydroxyacetone phosphate; Cytidine monophosphate; NADPH; NADP; hexadec-2-enoyl-CoA; palmitoyl-CoA; hydron; water; phosphate; PA(16:0/16:1(9Z)); CL(10:0/18:1(9Z)/18:1(9Z)/20:0); 1-MLCL(0:0/10:0/18:1(9Z)/18:1(9Z)); 2-MLCL(10:0/18:1(9Z)/18:1(9Z)/0:0); CDP-DG(10:0/18:1(9Z)); CDP-DG(18:1(9Z)/20:0); PA(10:0/18:1(9Z)); PGP(16:0/16:0); PG(16:0/16:0); Glycerone phosphate

Reactions of these enzymes among the pathway's metabolites:
1. PA(10:0/18:1(9Z)) + Hydrogen Ion + Cytidine triphosphate => Pyrophosphate + CDP-DG(10:0/18:1(9Z)); enzyme: Phosphatidate cytidylyltransferase (CDS1), Phosphatidate cytidylyltransferase, mitochondrial (TAM41)
2. CDP-DG(10:0/18:1(9Z)) + Glycerol 3-phosphate => PGP(16:0/16:0) + Hydrogen Ion + Cytidine monophosphate; enzyme: CDP-diacylglycerol--glycerol-3-phosphate 3-phosphatidyltransferase (PGS1)
3. PGP(16:0/16:0) + water => phosphate + PG(16:0/16:0); enzyme: Phosphatidylglycerophosphatase GEP4, mitochondrial (GEP4)
4. PG(16:0/16:0) + CDP-DG(18:1(9Z)/20:0) => Cytidine monophosphate + Hydrogen Ion + CL(10:0/18:1(9Z)/18:1(9Z)/20:0); enzyme: Cardiolipin synthase (CRD1)
5. CL(10:0/18:1(9Z)/18:1(9Z)/20:0) => 1-MLCL(0:0/10:0/18:1(9Z)/18:1(9Z)); enzyme: Cld1p (N1P9W4)
6. 2-MLCL(10:0/18:1(9Z)/18:1(9Z)/0:0) => CL(10:0/18:1(9Z)/18:1(9Z)/20:0); enzyme: Taz1p (N1NWI7)